One subsystem of 155 (SBRG/bigg_models), a genome-scale metabolic model of Escherichia coli str. K-12 substr. MG1655: 8 reactions and 10 genes.

1. Isocitrate lyase, EC 4.1.3.1
   Isocitrate => Glyoxylate + Succinate  (cytosol)
   Genes: aceA [b4015]

2. Malate synthase, EC 2.3.3.9
   Glyoxylate + H2O + Acetyl-CoA => H+ + L-Malate + Coenzyme A  (cytosol)
   Genes: aceB [b4014] or glcB [b2976]

3. Malic enzyme (NAD), EC 1.1.1.38, 1.1.1.39
   L-Malate + Nicotinamide adenine dinucleotide => Nicotinamide adenine dinucleotide - reduced + Pyruvate + CO2  (cytosol)
   Genes: maeA [b1479]

4. Malic enzyme (NADP), EC 1.1.1.40
   Nicotinamide adenine dinucleotide phosphate + L-Malate => Nicotinamide adenine dinucleotide phosphate - reduced + CO2 + Pyruvate  (cytosol)
   Genes: maeB [b2463]

5. Inorganic diphosphatase, EC 3.6.1.1
   Diphosphate + H2O => H+ + 2 Phosphate  (cytosol)
   Genes: umpG [b2744] or ppa [b4226] or ppx [b2502]

6. Inorganic triphosphatase, EC 3.6.1.25
   Inorganic triphosphate + H2O => Diphosphate + Phosphate + H+  (cytosol)
   Genes: ppx [b2502] or umpG [b2744]

7. Phosphoenolpyruvate carboxylase, EC 4.1.1.31
   Phosphoenolpyruvate + CO2 + H2O => Oxaloacetate + Phosphate + H+  (cytosol)
   Genes: ppc [b3956]

8. Phosphoenolpyruvate carboxykinase, EC 4.1.1.49
   ATP + Oxaloacetate => ADP + Phosphoenolpyruvate + CO2  (cytosol)
   Genes: pck [b3403]

Genes: aceA, aceB, glcB, maeA, maeB, umpG, ppa, ppx, ppc, pck

Subsystem: Anaplerotic Reactions